A KEGG organism pathway
Organism: Alloalcanivorax dieselolei (Prokaryotes > Bacteria > other Gammaproteobacteria > Alloalcanivorax) (part 3 of 3)
Genes are placed on KEGG's reference pathway by orthology. The organism may not use every step.

[Further reactions]
  L-Glutamate 5-semialdehyde <=> L-Glutamyl 5-phosphate. L-Glutamate 5-semialdehyde + Orthophosphate + NADP+ <=> L-Glutamyl 5-phosphate + NADPH + H+ (R03313, EC 1.2.1.41). Catalysed by glutamate-5-semialdehyde dehydrogenase: proA (B5T_01084).
  N-Acetyl-L-glutamate 5-semialdehyde <=> N-Acetyl-L-glutamate 5-phosphate. N-Acetyl-L-glutamate 5-semialdehyde + Orthophosphate + NADP+ <=> N-Acetyl-L-glutamate 5-phosphate + NADPH + H+ (R03443, EC 1.2.1.38). Catalysed by N-acetyl-gamma-glutamyl-phosphate reductase: B5T_03127.
  S-Adenosylmethioninamine + Putrescine <=> Spermidine. S-Adenosylmethioninamine + Putrescine <=> 5'-Methylthioadenosine + Spermidine (R01920, EC 2.5.1.16). Catalysed by spermidine synthase: speE (B5T_04169).
  L-Ornithine <=> L-Proline. L-Ornithine <=> L-Proline + Ammonia (R00671, EC 4.3.1.12). Catalysed by ornithine cyclodeaminase: arcB (B5T_03949).
  sn-Glycerol 3-phosphate <=> Glycerone phosphate. sn-Glycerol 3-phosphate + NAD+ <=> Glycerone phosphate + NADH + H+ (R00842, EC 1.1.1.94). Catalysed by glycerol-3-phosphate dehydrogenase (NAD(P)+): gpsA (B5T_02667).
  sn-Glycerol 3-phosphate <=> Glycerone phosphate. sn-Glycerol 3-phosphate + NADP+ <=> Glycerone phosphate + NADPH + H+ (R00844, EC 1.1.1.94). Catalysed by glycerol-3-phosphate dehydrogenase (NAD(P)+): gpsA.
  sn-Glycerol 3-phosphate <=> Glycerone phosphate. sn-Glycerol 3-phosphate + FAD <=> Glycerone phosphate + FADH2 (R00848, EC 1.1.5.3). Catalysed by glycerol-3-phosphate dehydrogenase: glpD (B5T_02339).
  sn-Glycerol 3-phosphate <=> 1-Acyl-sn-glycerol 3-phosphate. sn-Glycerol 3-phosphate + Acyl-CoA <=> 1-Acyl-sn-glycerol 3-phosphate + CoA (R00851, EC 2.3.1.15). Catalysed by glycerol-3-phosphate O-acyltransferase: plsB (B5T_01911).
  sn-Glycerol 3-phosphate <=> 1-Acyl-sn-glycerol 3-phosphate. Acyl phosphate + sn-Glycerol 3-phosphate <=> 1-Acyl-sn-glycerol 3-phosphate + Orthophosphate (R12241, EC 2.3.1.275). Catalysed by acyl phosphate:glycerol-3-phosphate acyltransferase: B5T_00966.
  D-Ribulose 5-phosphate <=> D-Xylulose 5-phosphate (R01529, EC 5.1.3.1). Catalysed by ribulose-phosphate 3-epimerase: rpe (B5T_00984).
  2-Polyprenyl-6-methoxyphenol <=> 2-Polyprenyl-6-methoxy-1,4-benzoquinone. 2-Polyprenyl-6-methoxyphenol + Oxygen <=> 2-Polyprenyl-6-methoxy-1,4-benzoquinone + H2O (R08773, EC 1.14.13.-). Catalysed by 2-octaprenyl-6-methoxyphenol hydroxylase: B5T_00286.
  2-Polyprenyl-6-methoxy-1,4-benzoquinone <=> 2-Polyprenyl-3-methyl-6-methoxy-1,4-benzoquinone. 2-Polyprenyl-6-methoxy-1,4-benzoquinone + S-Adenosyl-L-methionine <=> 2-Polyprenyl-3-methyl-6-methoxy-1,4-benzoquinone + S-Adenosyl-L-homocysteine (R08774). Catalysed by demethylmenaquinone methyltransferase / 2-methoxy-6-polyprenyl-1,4-benzoquinol methylase: ubiE.
  2-Polyprenyl-3-methyl-6-methoxy-1,4-benzoquinone <=> 2-Polyprenyl-3-methyl-5-hydroxy-6-methoxy-1,4-benzoquinone. 2-Polyprenyl-3-methyl-6-methoxy-1,4-benzoquinone + Reduced acceptor + Oxygen <=> 2-Polyprenyl-3-methyl-5-hydroxy-6-methoxy-1,4-benzoquinone + Acceptor + H2O (R08775, EC 1.14.13.-). Catalysed by 3-demethoxyubiquinol 3-hydroxylase: B5T_01004.
  D-Fructose 6-phosphate <=> D-Fructose 1,6-bisphosphate. ATP + D-Fructose 6-phosphate <=> ADP + D-Fructose 1,6-bisphosphate (R00756, EC 2.7.1.11). Catalysed by ATP-dependent phosphofructokinase / diphosphate-dependent phosphofructokinase: pfkA (B5T_01043).
  D-Fructose 1,6-bisphosphate <=> Glycerone phosphate + D-Glyceraldehyde 3-phosphate (R01068, EC 4.1.2.13). Catalysed by fructose-bisphosphate aldolase, class II: fda (B5T_00266).
  D-Glyceraldehyde 3-phosphate <=> Glycerone phosphate (R01015, EC 5.3.1.1). Catalysed by triosephosphate isomerase (TIM): tpiA (B5T_03862).
  D-Glyceraldehyde 3-phosphate <=> 3-Phospho-D-glyceroyl phosphate. D-Glyceraldehyde 3-phosphate + Orthophosphate + NAD+ <=> 3-Phospho-D-glyceroyl phosphate + NADH + H+ (R01061, EC 1.2.1.12). Catalysed by glyceraldehyde 3-phosphate dehydrogenase (phosphorylating): gap (B5T_00264), gapA (B5T_01839).
  D-Glyceraldehyde 3-phosphate + D-Fructose 6-phosphate <=> D-Erythrose 4-phosphate + D-Xylulose 5-phosphate. D-Fructose 6-phosphate + D-Glyceraldehyde 3-phosphate <=> D-Erythrose 4-phosphate + D-Xylulose 5-phosphate (R01067, EC 2.2.1.1). Catalysed by transketolase: tktA (B5T_00263).
  D-Glyceraldehyde 3-phosphate + Sedoheptulose 7-phosphate <=> D-Xylulose 5-phosphate + D-Ribose 5-phosphate. Sedoheptulose 7-phosphate + D-Glyceraldehyde 3-phosphate <=> D-Ribose 5-phosphate + D-Xylulose 5-phosphate (R01641, EC 2.2.1.1). Catalysed by transketolase: tktA.
  D-Ribose 5-phosphate <=> 5-Phospho-alpha-D-ribose 1-diphosphate. ATP + D-Ribose 5-phosphate <=> AMP + 5-Phospho-alpha-D-ribose 1-diphosphate (R01049, EC 2.7.6.1). Catalysed by ribose-phosphate pyrophosphokinase: B5T_03631.
  D-Ribose 5-phosphate <=> D-Ribulose 5-phosphate (R01056, EC 5.3.1.6). Catalysed by ribose 5-phosphate isomerase A: rpiA (B5T_00272).
  D-Glyceraldehyde 3-phosphate + Sedoheptulose 7-phosphate <=> D-Erythrose 4-phosphate + D-Fructose 6-phosphate. Sedoheptulose 7-phosphate + D-Glyceraldehyde 3-phosphate <=> D-Erythrose 4-phosphate + D-Fructose 6-phosphate (R08575, EC 2.2.1.2). Catalysed by transaldolase: talB (B5T_02461).
  D-Fructose 6-phosphate <=> D-Fructose 1,6-bisphosphate. Diphosphate + D-Fructose 6-phosphate <=> Orthophosphate + D-Fructose 1,6-bisphosphate (R00764, EC 2.7.1.90). Catalysed by ATP-dependent phosphofructokinase / diphosphate-dependent phosphofructokinase: pfkA.
  2-Oxoadipate <=> Glutaryl-CoA. 2-Oxoadipate + CoA + NAD+ <=> Glutaryl-CoA + CO2 + NADH + H+ (R01933, EC 1.2.1.-). Catalysed by dihydrolipoyl dehydrogenase: lpdG; 2-oxoglutarate dehydrogenase E2 component (dihydrolipoamide succinyltransferase): sucB.
  Glutaryl-CoA <=> Crotonoyl-CoA. Glutaryl-CoA + Electron-transferring flavoprotein <=> Crotonoyl-CoA + Reduced electron-transferring flavoprotein + CO2 (R02488, EC 1.3.8.6). Catalysed by glutaryl-CoA dehydrogenase: gcdH (B5T_01337).
  Indole <=> L-Tryptophan. L-Serine + Indole <=> L-Tryptophan + H2O (R00674, EC 4.2.1.20). Catalysed by tryptophan synthase alpha chain: trpA; tryptophan synthase beta chain: trpB; tryptophan synthase beta chain: trpB-1.
  S-Adenosyl-L-methionine <=> S-Adenosylmethioninamine. S-Adenosyl-L-methionine + H+ <=> S-Adenosylmethioninamine + CO2 (R00178, EC 4.1.1.50). Catalysed by S-adenosylmethionine decarboxylase: speD (B5T_01003).
  Shikimate <=> 3-Dehydroshikimate. Shikimate + PQQ <=> 3-Dehydroshikimate + PQQH2 (R02415, EC 1.1.5.8). Catalysed by quinate dehydrogenase (quinone): B5T_01333.
  L-Arginine <=> Urea + L-Ornithine. L-Arginine + H2O <=> L-Ornithine + Urea (R00551, EC 3.5.3.1). Catalysed by arginase: B5T_03950.
  Urea <=> Urea-1-carboxylate. ATP + Urea + HCO3- <=> ADP + Orthophosphate + Urea-1-carboxylate (R00774, EC 6.3.4.6). Catalysed by urea/guanidine carboxylase: B5T_00740, uahA (B5T_01163).
  Urea-1-carboxylate <=> CO2. Urea-1-carboxylate + H2O <=> 2 CO2 + 2 Ammonia (R00005, EC 3.5.1.54). Catalysed by allophanate hydrolase: B5T_00741.
  L-Arginine <=> Agmatine. L-Arginine <=> Agmatine + CO2 (R00566, EC 4.1.1.19). Catalysed by arginine decarboxylase: speA (B5T_04168).
  Prephenate <=> 3-(4-Hydroxyphenyl)pyruvate. Prephenate + NAD+ <=> 3-(4-Hydroxyphenyl)pyruvate + CO2 + NADH + H+ (R01728, EC 1.3.1.12). Catalysed by cyclohexadieny/prephenate dehydrogenase / 3-phosphoshikimate 1-carboxyvinyltransferase: tyrA.
  Isocitrate <=> 2-Oxoglutarate. Isocitrate + NAD+ <=> 2-Oxoglutarate + CO2 + NADH + H+ (R00709, EC 1.1.1.41). Catalysed by isocitrate dehydrogenase (NAD+): icd (B5T_00711).
  Isocitrate <=> Oxalosuccinate. Isocitrate + NADP+ <=> Oxalosuccinate + NADPH + H+ (R01899, EC 1.1.1.42). Catalysed by isocitrate dehydrogenase: icdA (B5T_01981).
  Oxalosuccinate <=> 2-Oxoglutarate. Oxalosuccinate <=> 2-Oxoglutarate + CO2 (R00268, EC 1.1.1.42). Catalysed by isocitrate dehydrogenase: icdA.
  (S)-Malate <=> Fumarate. (S)-Malate <=> Fumarate + H2O (R01082, EC 4.2.1.2). Catalysed by fumarate hydratase, class I: fumA (B5T_02579); fumarate hydratase, class II: fumC (B5T_04443).
  D-Glucose 1-phosphate <=> alpha-D-Glucose 6-phosphate (R00959, EC 5.4.2.2). Catalysed by phosphomannomutase / phosphoglucomutase: pgm, algC.
  alpha-D-Glucose 6-phosphate <=> beta-D-Glucose 6-phosphate (R02739, EC 5.3.1.9). Catalysed by glucose-6-phosphate isomerase: pgi (B5T_01748).
  alpha-D-Glucose 6-phosphate <=> beta-D-Fructose 6-phosphate (R02740, EC 5.3.1.9). Catalysed by glucose-6-phosphate isomerase: pgi.
  alpha-D-Glucose 6-phosphate <=> D-Fructose 6-phosphate (R13199, EC 5.3.1.9). Catalysed by glucose-6-phosphate isomerase: pgi.
  D-Glucose 1-phosphate <=> D-Glucose 6-phosphate (R08639, EC 5.4.2.2). Catalysed by phosphomannomutase / phosphoglucomutase: pgm, algC.
  D-Glucono-1,5-lactone <=> D-Gluconic acid. D-Glucono-1,5-lactone + H2O <=> D-Gluconic acid (R01519, EC 3.1.1.17). Catalysed by gluconolactonase: B5T_01627.
  D-Glucose <=> D-Glucono-1,5-lactone. D-Glucose + Ubiquinone <=> D-Glucono-1,5-lactone + Ubiquinol (R06620, EC 1.1.5.2). Catalysed by quinoprotein glucose dehydrogenase: B5T_00524, B5T_03374.
  D-Glucose 6-phosphate <=> D-Fructose 6-phosphate (R00771, EC 5.3.1.9). Catalysed by glucose-6-phosphate isomerase: pgi.
  1D-myo-Inositol 3-phosphate <=> myo-Inositol. 1D-myo-Inositol 3-phosphate + H2O <=> myo-Inositol + Orthophosphate (R01187, EC 3.1.3.25). Catalysed by myo-inositol-1(or 4)-monophosphatase: suhB (B5T_03667).
  L-Homoserine <=> O-Succinyl-L-homoserine. Succinyl-CoA + L-Homoserine <=> CoA + O-Succinyl-L-homoserine (R01777, EC 2.3.1.46). Catalysed by homoserine O-acetyltransferase/O-succinyltransferase: metX (B5T_00224).
  Succinate <=> Succinyl-CoA. ATP + Succinate + CoA <=> ADP + Orthophosphate + Succinyl-CoA (R00405, EC 6.2.1.5). Catalysed by succinyl-CoA synthetase alpha subunit: sucD (B5T_02679); succinyl-CoA synthetase beta subunit: sucC (B5T_02680).
  Succinate <=> Fumarate. Quinone + Succinate <=> Hydroquinone + Fumarate (R02164, EC 1.3.5.1). Catalysed by succinate dehydrogenase flavoprotein subunit: sdhA (B5T_02685); succinate dehydrogenase iron-sulfur subunit: sdhB (B5T_02684); succinate dehydrogenase cytochrome b subunit: sdhC (B5T_02687); succinate dehydrogenase membrane anchor subunit: sdhD (B5T_02686).
  L-Threonine <=> 2-Oxobutanoate. L-Threonine <=> 2-Oxobutanoate + Ammonia (R00996, EC 4.3.1.19). Catalysed by threonine dehydratase: ilvA.
  beta-Citronellol <=> (R)-(+)-Citronellal. beta-Citronellol + NAD+ <=> (R)-(+)-Citronellal + NADH + H+ (R10125, EC 1.1.1.-). Catalysed by citronellol/citronellal dehydrogenase: B5T_01801; citronellol/citronellal dehydrogenase: B5T_03737.
  Penicillin <=> Penicilloic acid. Penicillin + H2O <=> Penicilloic acid (R06363, EC 3.5.2.6). Catalysed by beta-lactamase class A: B5T_03409.
  Fe-coproporphyrin III <=> Coproporphyrin III. Fe-coproporphyrin III + 2 H+ <=> Coproporphyrin III + Fe2+ (R11329, EC 4.99.1.9). Catalysed by protoporphyrin/coproporphyrin ferrochelatase: hemH.
  Aminofructose 6-phosphate <=> Iminoerythrose 4-phosphate. Aminofructose 6-phosphate + D-Ribose 5-phosphate <=> Iminoerythrose 4-phosphate + Sedoheptulose 7-phosphate (R06590, EC 2.2.1.1). Catalysed by transketolase: tktA.
  AMP <=> ADP. ATP + AMP <=> 2 ADP (R00127, EC 2.7.4.3). Catalysed by adenylate kinase: adk (B5T_01556), B5T_03112.
  IMP <=> 1-(5'-Phosphoribosyl)-5-formamido-4-imidazolecarboxamide. IMP + H2O <=> 1-(5'-Phosphoribosyl)-5-formamido-4-imidazolecarboxamide (R01127, EC 3.5.4.10). Catalysed by phosphoribosylaminoimidazolecarboxamide formyltransferase / IMP cyclohydrolase: purH (B5T_01009).
  IMP <=> Xanthosine 5'-phosphate. IMP + NAD+ + H2O <=> Xanthosine 5'-phosphate + NADH + H+ (R01130, EC 1.1.1.205). Catalysed by IMP dehydrogenase: guaB (B5T_01203).
  Xanthosine 5'-phosphate <=> Xanthine. Xanthosine 5'-phosphate + Diphosphate <=> Xanthine + 5-Phospho-alpha-D-ribose 1-diphosphate (R02142, EC 2.4.2.8). Catalysed by hypoxanthine phosphoribosyltransferase: hpt (B5T_01827).
  Xanthosine 5'-phosphate <=> Xanthosine. Xanthosine 5'-phosphate + H2O <=> Xanthosine + Orthophosphate (R02719, EC 3.1.3.5). Catalysed by 5'-nucleotidase: B5T_02233; 5'/3'-nucleotidase: B5T_01653, B5T_02934; 5'-nucleotidase / UDP-sugar diphosphatase: B5T_00831, B5T_02376.
  Xanthosine <=> Xanthine. Xanthosine + Orthophosphate <=> Xanthine + alpha-D-Ribose 1-phosphate (R02297, EC 2.4.2.1). Catalysed by purine/pyrimidine-nucleoside phosphorylase: B5T_00241.
  Sulfate <=> Adenylyl sulfate. ATP + Sulfate <=> Diphosphate + Adenylyl sulfate (R00529, EC 2.7.7.4). Catalysed by sulfate adenylyltransferase: sat (B5T_03560).
  Ethanol <=> Acetaldehyde. Ethanol + NADP+ <=> Acetaldehyde + NADPH + H+ (R00746, EC 1.1.1.2). Catalysed by alcohol dehydrogenase (NADP+): akr1a1 (B5T_00396).
  Ethanol <=> Acetaldehyde. Ethanol + NAD+ <=> Acetaldehyde + NADH + H+ (R00754, EC 1.1.1.1). Catalysed by S-(hydroxymethyl)glutathione dehydrogenase / alcohol dehydrogenase: adhC (B5T_00248); alcohol dehydrogenase, propanol-preferring: B5T_01645, B5T_02480.
  5-Phosphoribosylamine <=> 5-Phospho-alpha-D-ribose 1-diphosphate. 5-Phosphoribosylamine + Diphosphate + L-Glutamate <=> L-Glutamine + 5-Phospho-alpha-D-ribose 1-diphosphate + H2O (R01072, EC 2.4.2.14). Catalysed by amidophosphoribosyltransferase: purF (B5T_02627).
  L-Leucine <=> 4-Methyl-2-oxopentanoate. L-Leucine + H2O + NAD+ <=> 4-Methyl-2-oxopentanoate + Ammonia + NADH + H+ (R01088, EC 1.4.1.9). Catalysed by leucine dehydrogenase: B5T_01835.
  L-Leucine <=> 4-Methyl-2-oxopentanoate. L-Leucine + 2-Oxoglutarate <=> 4-Methyl-2-oxopentanoate + L-Glutamate (R01090, EC 2.6.1.42). Catalysed by branched-chain amino acid aminotransferase: ilvE.
  Butanoyl-CoA <=> Crotonoyl-CoA. Butanoyl-CoA + FAD <=> FADH2 + Crotonoyl-CoA (R01175, EC 1.3.8.7). Catalysed by acyl-CoA dehydrogenase: B5T_00108, B5T_00481, B5T_00579, B5T_00949, B5T_01467, B5T_01622, B5T_02011, acd-6 (B5T_02017), B5T_02067, B5T_02471, B5T_03005, B5T_03533, B5T_04219.
  Apo-[acyl-carrier protein] <=> Acyl-carrier protein. CoA + Apo-[acyl-carrier protein] <=> Adenosine 3',5'-bisphosphate + Acyl-carrier protein (R01625, EC 2.7.8.7). Catalysed by enterobactin synthetase component D / holo-[acyl-carrier protein] synthase: B5T_00926.
  (S)-3-Hydroxybutanoyl-CoA <=> Acetoacetyl-CoA. (S)-3-Hydroxybutanoyl-CoA + NAD+ <=> Acetoacetyl-CoA + NADH + H+ (R01975, EC 1.1.1.35). Catalysed by 3-hydroxyacyl-CoA dehydrogenase / enoyl-CoA hydratase / 3-hydroxybutyryl-CoA epimerase: fadB3 (B5T_02905); 3-hydroxyacyl-CoA dehydrogenase / enoyl-CoA hydratase / 3-hydroxybutyryl-CoA epimerase / enoyl-CoA isomerase: fadB (B5T_01517).
  N-Acetylornithine <=> N-Acetyl-L-glutamate 5-semialdehyde. N-Acetylornithine + 2-Oxoglutarate <=> N-Acetyl-L-glutamate 5-semialdehyde + L-Glutamate (R02283, EC 2.6.1.11). Catalysed by acetylornithine/N-succinyldiaminopimelate aminotransferase: argD (B5T_03269).
  Long-chain acyl-CoA <=> Long-chain alcohol. Long-chain acyl-CoA + 2 NADPH + 2 H+ <=> Long-chain alcohol + 2 NADP+ + CoA (R10104, EC 1.2.1.84). Catalysed by alcohol-forming fatty acyl-CoA reductase: B5T_03747.
  Long-chain alcohol <=> Wax ester. Long-chain acyl-CoA + Long-chain alcohol <=> CoA + Wax ester (R13459, EC 2.3.1.75). Catalysed by wax synthase / diacylglycerol O-acyltransferase: atfA1.
  (R,R)-Butane-2,3-diol <=> (R)-Acetoin. (R,R)-Butane-2,3-diol + NAD+ <=> (R)-Acetoin + NADH + H+ (R02946, EC 1.1.1.4). Catalysed by (R,R)-butanediol dehydrogenase / meso-butanediol dehydrogenase / diacetyl reductase: B5T_00308; meso-butanediol dehydrogenase / (S,S)-butanediol dehydrogenase / diacetyl reductase: B5T_01162.
  (S)-3-Hydroxybutanoyl-CoA <=> Crotonoyl-CoA. (S)-3-Hydroxybutanoyl-CoA <=> Crotonoyl-CoA + H2O (R03026, EC 4.2.1.17). Catalysed by 3-hydroxyacyl-CoA dehydrogenase / enoyl-CoA hydratase / 3-hydroxybutyryl-CoA epimerase: fadB3; 3-hydroxyacyl-CoA dehydrogenase / enoyl-CoA hydratase / 3-hydroxybutyryl-CoA epimerase / enoyl-CoA isomerase: fadB.
  (S)-2-Methylbutanoyl-CoA <=> 2-Methylbut-2-enoyl-CoA. (S)-2-Methylbutanoyl-CoA + Acceptor <=> 2-Methylbut-2-enoyl-CoA + Reduced acceptor (R03172, EC 1.3.8.7). Catalysed by acyl-CoA dehydrogenase: B5T_00108, B5T_00481, B5T_00579, B5T_00949, B5T_01467, B5T_01622, B5T_02011, acd-6, B5T_02067, B5T_02471, B5T_03005, B5T_03533, B5T_04219.
  Links (S)-2-Methylbutanoyl-CoA and CoA. (S)-2-Methylbutanoyl-CoA + Enzyme N6-(dihydrolipoyl)lysine <=> CoA + [Dihydrolipoyllysine-residue (2-methylpropanoyl)transferase] S-(2-methylbutanoyl)dihydrolipoyllysine (R03174, EC 2.3.1.168). Catalysed by 2-oxoisovalerate dehydrogenase E2 component (dihydrolipoyl transacylase): B5T_01832.
  (S,S)-Butane-2,3-diol <=> (S)-Acetoin. (S,S)-Butane-2,3-diol + NAD+ <=> (S)-Acetoin + NADH + H+ (R03707, EC 1.1.1.76). Catalysed by meso-butanediol dehydrogenase / (S,S)-butanediol dehydrogenase / diacetyl reductase: B5T_01162.
  5-Phosphoribosylamine <=> 5'-Phosphoribosylglycinamide. ATP + 5-Phosphoribosylamine + Glycine <=> ADP + Orthophosphate + 5'-Phosphoribosylglycinamide (R04144, EC 6.3.4.13). Catalysed by phosphoribosylamine---glycine ligase: purD (B5T_01008).
  5'-Phosphoribosylglycinamide <=> 5'-Phosphoribosyl-N-formylglycinamide. 10-Formyltetrahydrofolate + 5'-Phosphoribosylglycinamide <=> Tetrahydrofolate + 5'-Phosphoribosyl-N-formylglycinamide (R04325, EC 2.1.2.2). Catalysed by phosphoribosylglycinamide formyltransferase 1: purN (B5T_02915).
  5'-Phosphoribosyl-N-formylglycinamide <=> 2-(Formamido)-N1-(5'-phosphoribosyl)acetamidine. ATP + 5'-Phosphoribosyl-N-formylglycinamide + L-Glutamine + H2O <=> ADP + Orthophosphate + 2-(Formamido)-N1-(5'-phosphoribosyl)acetamidine + L-Glutamate (R04463, EC 6.3.5.3). Catalysed by phosphoribosylformylglycinamidine synthase: purL (B5T_01404).
  2-(Formamido)-N1-(5'-phosphoribosyl)acetamidine <=> Aminoimidazole ribotide. ATP + 2-(Formamido)-N1-(5'-phosphoribosyl)acetamidine <=> ADP + Orthophosphate + Aminoimidazole ribotide (R04208, EC 6.3.3.1). Catalysed by phosphoribosylformylglycinamidine cyclo-ligase: purM (B5T_02914).
  Aminoimidazole ribotide <=> 5-Carboxyamino-1-(5-phospho-D-ribosyl)imidazole. ATP + Aminoimidazole ribotide + HCO3- <=> ADP + Orthophosphate + 5-Carboxyamino-1-(5-phospho-D-ribosyl)imidazole (R07404, EC 6.3.4.18). Catalysed by 5-(carboxyamino)imidazole ribonucleotide synthase: purK (B5T_00154).
  5-Carboxyamino-1-(5-phospho-D-ribosyl)imidazole <=> 1-(5-Phospho-D-ribosyl)-5-amino-4-imidazolecarboxylate (R07405, EC 5.4.99.18). Catalysed by 5-(carboxyamino)imidazole ribonucleotide mutase: purE (B5T_00153).
  1-(5-Phospho-D-ribosyl)-5-amino-4-imidazolecarboxylate <=> 1-(5'-Phosphoribosyl)-5-amino-4-(N-succinocarboxamide)-imidazole. ATP + 1-(5-Phospho-D-ribosyl)-5-amino-4-imidazolecarboxylate + L-Aspartate <=> ADP + Orthophosphate + 1-(5'-Phosphoribosyl)-5-amino-4-(N-succinocarboxamide)-imidazole (R04591, EC 6.3.2.6). Catalysed by phosphoribosylaminoimidazole-succinocarboxamide synthase: purC (B5T_03212).
  1-(5'-Phosphoribosyl)-5-amino-4-(N-succinocarboxamide)-imidazole <=> 1-(5'-Phosphoribosyl)-5-amino-4-imidazolecarboxamide. 1-(5'-Phosphoribosyl)-5-amino-4-(N-succinocarboxamide)-imidazole <=> Fumarate + 1-(5'-Phosphoribosyl)-5-amino-4-imidazolecarboxamide (R04559, EC 4.3.2.2). Catalysed by adenylosuccinate lyase: purB (B5T_01976).
  1-(5'-Phosphoribosyl)-5-amino-4-imidazolecarboxamide <=> 1-(5'-Phosphoribosyl)-5-formamido-4-imidazolecarboxamide. 10-Formyltetrahydrofolate + 1-(5'-Phosphoribosyl)-5-amino-4-imidazolecarboxamide <=> Tetrahydrofolate + 1-(5'-Phosphoribosyl)-5-formamido-4-imidazolecarboxamide (R04560, EC 2.1.2.3). Catalysed by phosphoribosylaminoimidazolecarboxamide formyltransferase / IMP cyclohydrolase: purH.
  5'-Phosphoribosylglycinamide <=> 5'-Phosphoribosyl-N-formylglycinamide. Formate + ATP + 5'-Phosphoribosylglycinamide <=> ADP + Orthophosphate + 5'-Phosphoribosyl-N-formylglycinamide (R06974, EC 6.3.1.21). Catalysed by phosphoribosylglycinamide formyltransferase 2: purT (B5T_01401).
  (2S,3S)-3-Hydroxy-2-methylbutanoyl-CoA <=> 2-Methylacetoacetyl-CoA. (2S,3S)-3-Hydroxy-2-methylbutanoyl-CoA + NAD+ <=> 2-Methylacetoacetyl-CoA + NADH + H+ (R04203, EC 1.1.1.178, 1.1.1.35). Catalysed by 3-hydroxyacyl-CoA dehydrogenase / enoyl-CoA hydratase / 3-hydroxybutyryl-CoA epimerase: fadB3; 3-hydroxyacyl-CoA dehydrogenase / enoyl-CoA hydratase / 3-hydroxybutyryl-CoA epimerase / enoyl-CoA isomerase: fadB; 3-hydroxyacyl-CoA dehydrogenase / 3-hydroxy-2-methylbutyryl-CoA dehydrogenase: B5T_03344.
  (2S,3S)-3-Hydroxy-2-methylbutanoyl-CoA <=> 2-Methylbut-2-enoyl-CoA. (2S,3S)-3-Hydroxy-2-methylbutanoyl-CoA <=> 2-Methylbut-2-enoyl-CoA + H2O (R04204, EC 4.2.1.17). Catalysed by 3-hydroxyacyl-CoA dehydrogenase / enoyl-CoA hydratase / 3-hydroxybutyryl-CoA epimerase: fadB3; 3-hydroxyacyl-CoA dehydrogenase / enoyl-CoA hydratase / 3-hydroxybutyryl-CoA epimerase / enoyl-CoA isomerase: fadB.
  2-Octaprenyl-6-methoxy-1,4-benzoquinone <=> 2-Octaprenyl-3-methyl-6-methoxy-1,4-benzoquinone. 2-Octaprenyl-6-methoxy-1,4-benzoquinone + S-Adenosyl-L-methionine <=> 2-Octaprenyl-3-methyl-6-methoxy-1,4-benzoquinone + S-Adenosyl-L-homocysteine (R04990). Catalysed by demethylmenaquinone methyltransferase / 2-methoxy-6-polyprenyl-1,4-benzoquinol methylase: ubiE.
  Ethanol <=> Acetaldehyde. Ethanol + 2 Ferricytochrome c <=> 2 Ferrocytochrome c + Acetaldehyde + 2 H+ (R05198, EC 1.1.2.8). Catalysed by alcohol dehydrogenase (cytochrome c): B5T_01640.
  2-Octaprenyl-3-methyl-5-hydroxy-6-methoxy-1,4-benzoquinone <=> Ubiquinone-8. 2-Octaprenyl-3-methyl-5-hydroxy-6-methoxy-1,4-benzoquinone + S-Adenosyl-L-methionine <=> Ubiquinone-8 + S-Adenosyl-L-homocysteine (R05614, EC 2.1.1.64). Catalysed by 2-polyprenyl-6-hydroxyphenyl methylase / 3-demethylubiquinone-9 3-methyltransferase: ubiG.
  meso-2,3-Butanediol <=> (S)-Acetoin. meso-2,3-Butanediol + NAD+ <=> (S)-Acetoin + NADH + H+ (R10504, EC 1.1.1.-). Catalysed by (R,R)-butanediol dehydrogenase / meso-butanediol dehydrogenase / diacetyl reductase: B5T_00308.
  meso-2,3-Butanediol <=> (R)-Acetoin. meso-2,3-Butanediol + NAD+ <=> (R)-Acetoin + NADH + H+ (R10505, EC 1.1.1.-). Catalysed by meso-butanediol dehydrogenase / (S,S)-butanediol dehydrogenase / diacetyl reductase: B5T_01162.
  UDP-glucose <=> D-Glucose 1-phosphate. UTP + D-Glucose 1-phosphate <=> Diphosphate + UDP-glucose (R00289, EC 2.7.7.9). Catalysed by UTP--glucose-1-phosphate uridylyltransferase: galU (B5T_01746).
  (S)-3-Methyl-2-oxopentanoic acid + Enzyme N6-(lipoyl)lysine <=> [Dihydrolipoyllysine-residue (2-methylpropanoyl)transferase] S-(2-methylbutanoyl)dihydrolipoyllysine + CO2 (R04225, EC 1.2.4.4). Catalysed by 2-oxoisovalerate dehydrogenase E1 component subunit alpha: pdhA (B5T_01834); 2-oxoisovalerate dehydrogenase E1 component subunit beta: B5T_01833.
  Enzyme N6-(dihydrolipoyl)lysine + NAD+ <=> Enzyme N6-(lipoyl)lysine + NADH + H+ (R07618, EC 1.8.1.4). Catalysed by dihydrolipoyl dehydrogenase: lpdG.

[Other genes on the map]
  B5T_01117: Thiosulfate sulfurtransferase glpE [K02439; EC 2.8.1.1]
  plsX (B5T_02733): Phosphate acyltransferase [K03621; EC 2.3.1.274]
  B5T_01861: Nitrilase/cyanide hydratase and apolipoprotein N-acyltransferase [K12251; EC 3.5.1.53]
  yhbT (B5T_03057): Sterol-binding domain protein [K24843]

The pathway described above: Biosynthesis of secondary metabolites - Alloalcanivorax dieselolei
KEGG pathway adi01110

[Modules complete in this genome]
  Valine/isoleucine biosynthesis, pyruvate => valine / 2-oxobutanoate => isoleucine (M00019)
  Shikimate pathway, phosphoenolpyruvate + erythrose-4P => chorismate (M00022)
  Tryptophan biosynthesis, chorismate => tryptophan (M00023)
  Riboflavin biosynthesis, plants and bacteria, GTP => riboflavin/FMN/FAD (M00125)
  Histidine biosynthesis, PRPP => histidine (M00026)
  Glyoxylate cycle (M00012)
  Ubiquinone biosynthesis, prokaryotes, chorismate (+ polyprenyl-PP) => ubiquinol (M00117)
  Pantothenate biosynthesis, valine/L-aspartate => pantothenate (M00119)
  Threonine biosynthesis, aspartate => homoserine => threonine (M00018)
  Heme biosynthesis, plants and bacteria, glutamate => heme (M00121)
  Leucine biosynthesis, 2-oxoisovalerate => 2-oxoisocaproate (M00432)
  Siroheme biosynthesis, glutamyl-tRNA => siroheme (M00846)
  Ubiquinone biosynthesis, O2-independent, prokaryotes, chorismate (+ polyprenyl-PP) => ubiquinol (M00989)
